# Cardiolipin Biosynthesis CL(i-12:0/a-13:0/19:0/22:0) (SMP0350559)

Organism: Homo sapiens
Category: Metabolite Pathway / Metabolic

## Description
Cardiolipin (CL) is an important component of the inner mitochondrial membrane where it constitutes about 20% of the total lipid composition. It is essential for the optimal function of numerous enzymes that are involved in mitochondrial energy metabolism (Wikipedia). Cardiolipin biosynthesis occurs mainly in the mitochondria, but there also exists an alternative synthesis route for CDP-diacylglycerol that takes place in the endoplasmic reticulum. This second route may supplement this pathway. All membrane-localized enzymes are coloured dark green in the image. First, dihydroxyacetone phosphate (or glycerone phosphate) from glycolysis is used by the cytosolic enzyme glycerol-3-phosphate dehydrogenase [NAD(+)] to synthesize sn-glycerol 3-phosphate. Second, the mitochondrial outer membrane enzyme glycerol-3-phosphate acyltransferase esterifies an acyl-group to the sn-1 position of sn-glycerol 3-phosphate to form 1-acyl-sn-glycerol 3-phosphate (lysophosphatidic acid or LPA). Third, the enzyme 1-acyl-sn-glycerol-3-phosphate acyltransferase converts LPA into phosphatidic acid (PA or 1,2-diacyl-sn-glycerol 3-phosphate) by esterifying an acyl-group to the sn-2 position of the glycerol backbone. PA is then transferred to the inner mitochondrial membrane to continue cardiolipin synthesis. Fourth, magnesium-dependent phosphatidate cytidylyltransferase catalyzes the conversion of PA into CDP-diacylglycerol. Fifth, CDP-diacylglycerol--glycerol-3-phosphate 3-phosphatidyltransferase synthesizes phosphatidylglycerophosphate (PGP). Sixth, phosphatidylglycerophosphatase and protein-tyrosine phosphatase dephosphorylates PGP to form phosphatidylglycerol (PG). Last, cardiolipin synthase catalyzes the synthesis of cardiolipin by transferring a phosphatidyl group from a second CDP-diacylglycerol to PG. It requires a divalent metal cation cofactor.

## Reactions among these elements
1. Dihydroxyacetone phosphate + NADH => Glycerol 3-phosphate + NAD; enzyme: Glycerol-3-phosphate dehydrogenase [NAD(+)], cytoplasmic (GPD1)
2. Isododecanoyl-CoA + Glycerol 3-phosphate => Coenzyme A + LysoPA(i-12:0/0:0); enzyme: Glycerol-3-phosphate acyltransferase (GPAM)
3. LysoPA(i-12:0/0:0) + Anteisotridecanoyl-CoA => PA(i-12:0/a-13:0) + Coenzyme A; enzyme: 1-Acyl-sn-glycerol-3-phosphate acyltransferase epsilon (AGPAT5)
4. Cytidine triphosphate + PA(i-12:0/a-13:0) => Pyrophosphate + CDP-DG(i-12:0/a-13:0); enzyme: Phosphatidate cytidylyltransferase 2 (CDS2)
5. CDP-DG(i-12:0/a-13:0) + Glycerol 3-phosphate => PGP(i-12:0/a-13:0) + Cytidine monophosphate; enzyme: CDP-diacylglycerol--glycerol-3-phosphate 3-phosphatidyltransferase, mitochondrial (PGS1)

## Proteins
Glycerol-3-phosphate dehydrogenase [NAD(+)], cytoplasmic (GPD1, P21695); 1-Acyl-sn-glycerol-3-phosphate acyltransferase epsilon (AGPAT5, Q9NUQ2); Phosphatidate cytidylyltransferase 2 (CDS2, O95674); CDP-diacylglycerol--glycerol-3-phosphate 3-phosphatidyltransferase, mitochondrial (PGS1, Q32NB8); Phosphatidylglycerophosphatase and protein-tyrosine phosphatase 1 (PTPMT1, Q8WUK0); Cardiolipin synthase (CRLS1, Q9UJA2); Glycerol-3-phosphate acyltransferase

## Genes in the diagram
GPAM

## Metabolites
Anteisotridecanoyl-CoA; CDP-DG(i-12:0/a-13:0); Coenzyme A; Cytidine monophosphate; Cytidine triphosphate; Dihydroxyacetone phosphate; Glycerol 3-phosphate; Hydrogen Ion; Isododecanoyl-CoA; LysoPA(i-12:0/0:0); NAD; NADH; PA(i-12:0/a-13:0); PG(16:0/16:0); PGP(i-12:0/a-13:0); Phosphate; Pyrophosphate; Water

## References
PMID 16678169, PMID 21173190, PMID 22409430, PMID 18238778, PMID 16460752, PMID 24549054, PMID 7772607, PMID 14702039, PMID 17974005